2676754.3 (emmamglass/bacterialvaginosis_interactions): Phenylalanine, tyrosine and tryptophan biosynthesis
Organism: Bifidobacteriaceae bacterium NR002
14 reactions and 14 genes.
The model file names no subsystems; reactions are grouped by the subsystem or pathway that their identifiers have in BiGG, VMH, KEGG or MetaCyc, so a group may be only a fragment of its pathway.
Gene identifiers with a prefix, such as bbay:A4V04_08065, appear to be sequence matches in KEGG and can belong to other species.

1. L-Arogenate hydro-lyase (decarboxylating) (rxn19253_c), EC 4.2.1.51, 4.2.1.91
   Pretyrosine + H+ => L-Phenylalanine + H2O + CO2  (cytosol)
   Genes: bbay:A4V04_08065 or gva:HMPREF0424_0482 or vow:A9237_17550

2. Dahpsyn-Rxn.N (rxn38069_c), EC 2.5.1.54, 4.1.2.15
   Phosphoenolpyruvate + H2O + D-Erythrose4-phosphate => DAHP + Phosphate  (cytosol)
   Genes: gva:HMPREF0424_0218 or btp:D805_1496

3. 3-Dehydroquinate-Synthase-Rxn.D (rxn32559_c), EC 4.2.3.4
   DAHP => 5-Dehydroquinate + Phosphate  (cytosol)
   Genes: gva:HMPREF0424_0380

4. 3-DEHYDROQUINATE-DEHYDRATASE-RXN (rxn30580_c), EC 4.2.1.10
   5-Dehydroquinate <=> H2O + 3-Dehydroshikimate  (cytosol)
   Genes: gva:HMPREF0424_0381

5. Shikimate 5-Dehydrogenase (rxn27110_c), EC 1.1.1.25, 1.1.1.282
   Shikimate + NADP <=> 3-Dehydroshikimate + NADPH + H+  (cytosol)
   Genes: gva:HMPREF0424_0911 or ptp:RCA23_c30470

6. ANPRT (rxn38274_c), EC 2.4.2.18
   Anthranilate + PRPP => N-5-phosphoribosyl-anthranilate + PPi + H+  (cytosol)
   Genes: daa:AKL17_1428

7. N-(5-Phospho-beta-D-ribosyl)anthranilate ketol-isomerase (rxn02508_c), EC 5.3.1.24
   N-5-phosphoribosyl-anthranilate <=> 1-(2-carboxyphenylamino)-1-deoxyribulose 5-phosphate  (cytosol)

8. 1-(2-Carboxyphenylamino)-1-Deoxy-D-Ribulose-5-Phosphate Carboxy-Lyase(Cyclizing) (rxn02507_c), EC 4.1.1.48
   1-(2-carboxyphenylamino)-1-deoxyribulose 5-phosphate + H+ => Indoleglycerol phosphate + H2O + CO2  (cytosol)

9. ATP:shikimate 3-phosphotransferase (rxn38710_c), EC 2.7.1.71
   ATP + Shikimate <=> ADP + H+ + 3-phosphoshikimate  (cytosol)
   Genes: gva:HMPREF0424_0380

10. 3-Phosphoshikimate 1-Carboxyvinyltransferase (rxn33166_c), EC 2.5.1.19
   3-phosphoshikimate + Phosphoenolpyruvate => 5-O--1-Carboxyvinyl-3-phosphoshikimate + Phosphate  (cytosol)
   Genes: gva:HMPREF0424_0622

11. Chorismate Synthase (rxn32460_c), EC 4.2.3.5
   5-O--1-Carboxyvinyl-3-phosphoshikimate => Phosphate + Chorismate  (cytosol)
   Genes: gva:HMPREF0424_0379

12. Chorismate Mutase (rxn33299_c), EC 5.4.99.5
   Chorismate => Prephenate  (cytosol)
   Genes: gva:HMPREF0424_0482 or gva:HMPREF0424_0113

13. Prephenate Dehydratase (rxn33346_c), EC 4.2.1.51, 4.2.1.91
   Prephenate + H+ => Phenylpyruvate + H2O + CO2  (cytosol)
   Genes: bbay:A4V04_08065 or gva:HMPREF0424_0482 or vow:A9237_17550

14. Prephenate Dehydrogenase (rxn33078_c), EC 1.3.1.12
   NAD + Prephenate => NADH + CO2 + p-hydroxyphenylpyruvate  (cytosol)
   Genes: gva:HMPREF0424_0483

Genes: bbay:A4V04_08065, gva:HMPREF0424_0482, vow:A9237_17550, gva:HMPREF0424_0218, btp:D805_1496, daa:AKL17_1428, gva:HMPREF0424_0911, ptp:RCA23_c30470, gva:HMPREF0424_0622, gva:HMPREF0424_0380, gva:HMPREF0424_0113, gva:HMPREF0424_0379, gva:HMPREF0424_0483, gva:HMPREF0424_0381